One subsystem of Multi-compartment Sulcia-Clastoptera model (na423/symbiosis_Warburg), a genome-scale metabolic model of an organism or community that the file does not name: 7 reactions.

1. CLA_GTPCI, EC 3.5.4.16
   GTP + H2O → 2-Amino-4-hydroxy-6-(erythro-1,2,3-trihydroxypropyl)dihydropteridine triphosphate + Formate + H+  (clastoptera)

2. CLA_AKP1, EC 3.1.3.1
   2-Amino-4-hydroxy-6-(erythro-1,2,3-trihydroxypropyl)dihydropteridine triphosphate + 3 H2O ⇌ Dihydroneopterin + 2 H+ + 3 Phosphate  (clastoptera)

3. CLA_PTHPS, EC 4.2.3.12
   2-Amino-4-hydroxy-6-(erythro-1,2,3-trihydroxypropyl)dihydropteridine triphosphate → 6-Pyruvoyltetrahydropterin + Inorganic triphosphate  (clastoptera)

4. CLA_SPR, EC 1.1.1.153
   6-Pyruvoyltetrahydropterin + 2 H+ + 2 NADPH → 2 NADP+ + Tetrahydrobiopterin  (clastoptera)

5. CLA_THBIO1, EC 1.5.1.34
   NAD+ + Tetrahydrobiopterin → 6,7-Dihydrobiopterin + H+ + NADH  (clastoptera)

6. CLA_THBIO2, EC 1.5.1.34
   NADP+ + Tetrahydrobiopterin → 6,7-Dihydrobiopterin + H+ + NADPH  (clastoptera)

7. CLA_DHFS, EC 6.3.2.17
   ATP + Dihydropteroate + L-Glutamate → ADP + 7,8-Dihydrofolate + H+ + Phosphate  (clastoptera)

Subsystem: Vitamin B9 (folate) biosynthesis